KBase model GCF_000183745.1: Glycolysis / Gluconeogenesis
Organism: Oceanithermus profundus DSM 14977
17 reactions and 19 genes.
The model file names no subsystems; reactions are grouped by the subsystem or pathway that their identifiers have in BiGG, VMH, KEGG or MetaCyc, so a group may be only a fragment of its pathway.

1. ATP:oxaloacetate carboxy-lyase (transphosphorylating;phosphoenolpyruvate-forming), EC 4.1.1.49
   ATP + Oxaloacetate → ADP + CO2 + Phosphoenolpyruvate  (cytosol)
   Genes: OCEPR_RS02455

2. ATP:pyruvate 2-O-phosphotransferase, EC 2.7.1.40
   ATP + Pyruvate ⇌ ADP + Phosphoenolpyruvate + H+  (cytosol)
   Genes: OCEPR_RS00025

3. 2-phospho-D-glycerate hydro-lyase (phosphoenolpyruvate-forming), EC 4.2.1.11
   2-Phospho-D-glycerate ⇌ H2O + Phosphoenolpyruvate  (cytosol)
   Genes: OCEPR_RS00020

4. D-Glyceraldehyde-3-phosphate:NAD+ oxidoreductase(phosphorylating), EC 1.2.1.12, 1.2.1.59
   NAD + Phosphate + Glyceraldehyde3-phosphate ⇌ NADH + H+ + 1,3-Bisphospho-D-glycerate  (cytosol)
   Genes: OCEPR_RS05735

5. ATP:3-phospho-D-glycerate 1-phosphotransferase, EC 2.7.2.3
   ATP + 3-Phosphoglycerate ⇌ ADP + 1,3-Bisphospho-D-glycerate  (cytosol)
   Genes: OCEPR_RS05740 and OCEPR_RS06685

6. 3-Phospho-D-glyceroyl phosphate phosphohydrolase, EC 3.6.1.7
   H2O + 1,3-Bisphospho-D-glycerate → Phosphate + H+ + 3-Phosphoglycerate  (cytosol)
   Genes: OCEPR_RS04705

7. 2-Phospho-D-glycerate 2,3-phosphomutase, EC 5.4.2.1, 5.4.2.11, 5.4.2.12
   2-Phospho-D-glycerate ⇌ 3-Phosphoglycerate  (cytosol)
   Genes: OCEPR_RS01115 or OCEPR_RS01190

8. D-glyceraldehyde-3-phosphate aldose-ketose-isomerase, EC 5.3.1.1
   Glyceraldehyde3-phosphate ⇌ Glycerone-phosphate  (cytosol)
   Genes: OCEPR_RS05745

9. glycogen synthase (ADPGlc), EC 2.4.1.21
   ADPglucose + glycogen(n-1) ⇌ ADP + Glycogen  (cytosol)
   Genes: OCEPR_RS00240

10. ATP:beta-D-glucose 6-phosphotransferase, EC 2.7.1.1, 2.7.1.2
   ATP + beta-D-Glucose ⇌ ADP + H+ + beta-D-Glucose 6-phosphate  (cytosol)
   Genes: OCEPR_RS08580

11. beta-D-Glucose 6-phosphate ketol-isomerase, EC 5.3.1.9
   beta-D-Glucose 6-phosphate ⇌ D-fructose-6-phosphate  (cytosol)
   Genes: OCEPR_RS00700

12. alpha-D-Glucose 6-phosphate ketol-isomerase, EC 5.1.3.15, 5.3.1.9
   D-glucose-6-phosphate ⇌ beta-D-Glucose 6-phosphate  (cytosol)
   Genes: OCEPR_RS00700

13. Ethanol:NAD+ oxidoreductase, EC 1.1.1.1, 1.1.1.71
   NAD + Ethanol ⇌ NADH + H+ + Acetaldehyde  (cytosol)
   Genes: OCEPR_RS01790 and OCEPR_RS08050

14. Acetaldehyde:NAD+ oxidoreductase, EC 1.2.1.3, 1.2.1.5
   H2O + NAD + Acetaldehyde → NADH + Acetate + 2 H+  (cytosol)
   Genes: OCEPR_RS09970

15. Acetate:CoA ligase (AMP-forming), EC 6.2.1.1
   ATP + CoA + Acetate ⇌ PPi + AMP + Acetyl-CoA + H+  (cytosol)
   Genes: OCEPR_RS04640

16. pyruvate:thiamin diphosphate acetaldehydetransferase (decarboxylating), EC 1.2.4.1, 2.2.1.6, 4.1.1.1
   Pyruvate + TPP + H+ → CO2 + 2-Hydroxyethyl-ThPP  (cytosol)
   Genes: OCEPR_RS04035 and OCEPR_RS04030

17. alpha-D-Glucose 1-phosphate 1,6-phosphomutase, EC 5.4.2.2, 5.4.2.5
   D-glucose-6-phosphate → Glucose-1-phosphate  (cytosol)

Genes: OCEPR_RS02455, OCEPR_RS00025, OCEPR_RS05735, OCEPR_RS09970, OCEPR_RS00700, OCEPR_RS05745, OCEPR_RS00240, OCEPR_RS08580, OCEPR_RS05740, OCEPR_RS06685, OCEPR_RS01115, OCEPR_RS01190, OCEPR_RS04705, OCEPR_RS01790, OCEPR_RS08050, OCEPR_RS04035, OCEPR_RS04030, OCEPR_RS00020, OCEPR_RS04640